One subsystem of GCA_003697165.2 (dienerlab/2026_strain_course), a genome-scale metabolic model of an organism or community that the file does not name: 10 reactions and 12 genes.

- Pyruvate + NAD + CoA => CO2 + NADH + Acetyl-CoA in the cytosol. pyruvate:NAD+ 2-oxidoreductase (CoA-acetylating) (EC 1.2.1.104), encoded by CP033092_2_3654.
- NAD + Glycine + Tetrahydrofolate => CO2 + NH3 + NADH + 5-10-Methylenetetrahydrofolate in the cytosol. glycine synthase (EC 1.4.1.27), encoded by CP033092_2_895.
- NAD + Dihydrolipoamide <=> H+ + NADH + Lipoamide in the cytosol. Dihydrolipoamide:NAD+ oxidoreductase (EC 1.8.1.4), encoded by CP033092_2_213 or CP033092_2_3484 or CP033092_2_3652 or CP033092_2_4220 or CP033092_2_4319.
- H+ + NAD + CoA + 2-Oxoadipate => CO2 + NADH + Glutaryl-CoA in the cytosol. 2-oxoadipate dehydrogenase complex (EC 1.2.4.2), encoded by CP033092_2_213 or CP033092_2_3127 or CP033092_2_3128 or CP033092_2_3484 or CP033092_2_3652 or CP033092_2_4220 or CP033092_2_4221 or CP033092_2_4222 or CP033092_2_4319.
- H2O + 5-10-Methenyltetrahydrofolate <=> H+ + 5-Formyltetrahydrofolate in the cytosol. S-Aminomethyldihydrolipoylprotein:(6S)-tetrahydrofolate aminomethyltransferase (ammonia-forming) (EC 2.1.2.10), encoded by CP033092_2_893.
- NAD + 2-Oxoglutarate + CoA => CO2 + NADH + Succinyl-CoA in the cytosol. 2-Oxoglutarate dehydrogenase complex (EC 1.2.4.2), encoded by CP033092_2_213 or CP033092_2_3127 or CP033092_2_3128 or CP033092_2_3484 or CP033092_2_3652 or CP033092_2_4220 or CP033092_2_4221 or CP033092_2_4222 or CP033092_2_4319.
- NAD + Dihydrolipoamide-E <=> H+ + NADH + Enzyme N6-(lipoyl)lysine in the cytosol. enzyme N6-(dihydrolipoyl)lysine:NAD+ oxidoreductase (EC 1.8.1.4), encoded by CP033092_2_213 or CP033092_2_3484 or CP033092_2_3652 or CP033092_2_4220 or CP033092_2_4319.
- H+ + Glycine + Lipoylprotein <=> CO2 + S-Aminomethyldihydrolipoylprotein in the cytosol. glycine:lipoylprotein oxidoreductase (decarboxylating and acceptor-aminomethylating) (EC 1.4.4.2), encoded by CP033092_2_895.
- Tetrahydrofolate + S-Aminomethyldihydrolipoylprotein => NH3 + 5-10-Methylenetetrahydrofolate + Dihydrolipolprotein in the cytosol. S-aminomethyldihydrolipoylprotein:(6S)-tetrahydrofolate aminomethyltransferase (ammonia-forming) (EC 2.1.2.10), encoded by CP033092_2_893.
- NAD + Dihydrolipolprotein <=> H+ + NADH + Lipoylprotein in the cytosol. dihydrolipoylprotein:NAD+ oxidoreductase (EC 1.8.1.4), encoded by CP033092_2_213 or CP033092_2_3484 or CP033092_2_3652 or CP033092_2_4220 or CP033092_2_4319.

Subsystem: glycine cleavage